One subsystem of AGORA 1.03 Dialister succinatiphilus YIT 11850, a genome-scale metabolic model of Dialister succinatiphilus YIT 11850: 8 reactions and 4 genes.

1. acetyl-CoA C-acyltransferase (butanoyl-CoA) (r), EC 2.3.1.16, 2.3.1.9
   Acetyl-CoA + Butanoyl-CoA <-> 3-Oxohexanoyl-CoA + Coenzyme A  (cytosol)
   Genes: g.27482.CDS.758 or g.27482.CDS.758

2. acetyl-CoA C-acyltransferase (hexanoyl-CoA) (r), EC 2.3.1.9
   Acetyl-CoA + Hexanoyl-CoA (n-C6:0CoA) <-> 3-Oxooctanoyl-CoA + Coenzyme A  (cytosol)
   Genes: g.27482.CDS.758

3. acetyl-CoA C-acyltransferase (octanoyl-CoA) (r), EC 2.3.1.16, 2.3.1.9
   Acetyl-CoA + Octanoyl-CoA (n-C8:0CoA) <-> 3-Oxodecanoyl-CoA + Coenzyme A  (cytosol)
   Genes: g.27482.CDS.758

4. acetyl-CoA C-acyltransferase (decanoyl-CoA) (r), EC 2.3.1.9
   Acetyl-CoA + Decanoyl-CoA (n-C10:0CoA) <-> 3-Oxododecanoyl-CoA + Coenzyme A  (cytosol)
   Genes: g.27482.CDS.758

5. acetyl-CoA C-acyltransferase (dodecanoyl-CoA) (r), EC 2.3.1.16, 2.3.1.9
   Acetyl-CoA + Dodecanoyl-CoA (n-C12:0CoA) <-> 3-Oxotetradecanoyl-CoA + Coenzyme A  (cytosol)
   Genes: g.27482.CDS.758

6. acetyl-CoA C-acyltransferase (tetradecanoyl-CoA) (r), EC 2.3.1.155, 2.3.1.16, 2.3.1.9
   Acetyl-CoA + Tetradecanoyl-CoA (n-C14:0CoA) <-> 3-oxopalmitoyl-CoA(4-) + Coenzyme A  (cytosol)
   Genes: g.27482.CDS.758

7. Acetyl Coenzyme A Acp Transacylase, EC 2.3.1.-, 2.3.1.179, 2.3.1.180
   acyl carrier protein + Acetyl-CoA <-> Acetyl-ACP + Coenzyme A  (cytosol)
   Genes: g.27482.CDS.788 and g.27482.CDS.237

8. Malonyl Coenzyme A-Acp Transacylase, EC 2.3.1.-, 2.3.1.0, 2.3.1.39
   acyl carrier protein + Malonyl-CoA <-> Coenzyme A + Malonyl-[acyl-carrier protein]  (cytosol)
   Genes: g.27482.CDS.574

Subsystem: Fatty acid oxidation